A KEGG organism pathway
Organism: Pseudomonas marginalis (Prokaryotes > Bacteria > other Gammaproteobacteria > Pseudomonas)
Projected from a reference pathway through KEGG orthologs, so not all of it need apply to this organism.
Only part of this genome's gene assignments is listed here.

Reactions
* Nitrite => Ammonia. Ammonia + 3 NAD+ + 2 H2O <=> Nitrite + 3 NADH + 3 H+ (R00787, EC 1.7.1.15). Catalysed by nitrite reductase (NADH) large subunit: nirB (U0037_17140); nitrite reductase (NADH) small subunit: nirD (U0037_17135).

The pathway described above: Nitrogen cycle - Pseudomonas marginalis
KEGG pathway pmab01310
Class: Pathway map
